# Phosphatidylcholine Biosynthesis PC(22:0/18:3(9Z,12Z,15Z)) (SMP0014805, PW015676)

Organism: Homo sapiens
Category: Metabolite Pathway / Metabolic

## Summary
Phosphatidylcholines (PC) are a class of phospholipids that incorporate a phosphocholine headgroup into a diacylglycerol backbone. They are the most abundant phospholipid in eukaryotic cell membranes and has both structural and signalling roles. In eukaryotes, there exist two phosphatidylcholine biosynthesis pathways: the Kennedy pathway and the methylation pathway. The Kennedy pathway begins with the direct phosphorylation of free choline into phosphocholine followed by conversion into CDP-choline and subsequently phosphatidylcholine. It is the major synthesis route in animals. The methylation pathway involves the 3 successive methylations of phosphatidylethanolamine to form phosphatidylcholine. The first reaction of the Kennedy pathway involves the cytosol-localized enzyme choline/ethanolamine kinase catalyzing the conversion of choline into phosphocholine. Second, choline-phosphate cytidylyltransferase, localized to the endoplasmic reticulum membrane, catalyzes the conversion of phosphocholine to CDP-choline. Last, choline/ethanolaminephosphotransferase catalyzes phosphatidylcholine biosynthesis from CDP-choline. It requires either magnesium or manganese ions as cofactors. A parallel Kennedy pathway forms phosphatidylethanolamine from ethanolamine - the only difference being a different enzyme, ethanolamine-phosphate cytidylyltransferase, catalyzing the second step. Phosphatidylethanolamine is also synthesized from phosphatidylserine in the mitochondrial membrane by phosphatidylserine decarboxylase. Phosphatidylethanolamine funnels into the methylation pathway in which phosphatidylethanolamine N-methyltransferase (PEMT) then catalyzes three sequential N-methylation steps to convert phosphatidylethanolamine to phosphatidylcholine. PEMT uses S-adenosyl-L-methionine as a methyl donor.

## Reactions and transport
1. Ethanolamine + Adenosine triphosphate => Adenosine diphosphate + Hydrogen Ion + O-Phosphoethanolamine; catalysed by Choline kinase alpha (CHKA); EC 2.7.1.82
2. Cytidine triphosphate + O-Phosphoethanolamine => CDP-Ethanolamine + Pyrophosphate; catalysed by Ethanolamine-phosphate cytidylyltransferase (PCYT2); EC 2.7.7.14
3. CDP-Ethanolamine + DG(22:0/18:3(9Z,12Z,15Z)/0:0) => Cytidine monophosphate + PE(22:0/18:3(9Z,12Z,15Z)); catalysed by Choline/ethanolaminephosphotransferase 1 (CEPT1)
4. S-Adenosylmethionine + PE(22:0/18:3(9Z,12Z,15Z)) => S-Adenosylhomocysteine + PE-NMe(22:0/18:3(9Z,12Z,15Z)); catalysed by Phosphatidylethanolamine N-methyltransferase (PEMT)
5. PE-NMe(22:0/18:3(9Z,12Z,15Z)) + S-Adenosylmethionine => S-Adenosylhomocysteine + PE-NMe2(22:0/18:3(9Z,12Z,15Z)); catalysed by Phosphatidylethanolamine N-methyltransferase (PEMT); EC 2.1.1.71
6. PE-NMe2(22:0/18:3(9Z,12Z,15Z)) + S-Adenosylmethionine => S-Adenosylhomocysteine + PC(22:0/18:3(9Z,12Z,15Z)); catalysed by Phosphatidylethanolamine N-methyltransferase (PEMT); EC 2.1.1.71
7. Choline + Adenosine triphosphate => Adenosine diphosphate + Phosphorylcholine; catalysed by Choline kinase alpha (CHKA)
8. Cytidine triphosphate + Phosphorylcholine => CDP-Choline + Pyrophosphate; catalysed by Choline-phosphate cytidylyltransferase A (PCYT1A); EC 2.7.7.15
9. DG(22:0/18:3(9Z,12Z,15Z)/0:0) + CDP-Choline => Cytidine monophosphate + PC(22:0/18:3(9Z,12Z,15Z)) + Hydrogen Ion; catalysed by Choline/ethanolaminephosphotransferase 1 (CEPT1)
10. PS(22:0/18:3(9Z,12Z,15Z)) => Carbon dioxide + PE(22:0/18:3(9Z,12Z,15Z)); catalysed by Phosphatidylserine decarboxylase proenzyme (PISD)

## Proteins
Phosphatidylethanolamine N-methyltransferase (PEMT, Q9UBM1); Phosphatidylserine decarboxylase proenzyme (PISD, Q9UG56); Ethanolamine-phosphate cytidylyltransferase (PCYT2, Q99447); Choline/ethanolaminephosphotransferase 1 (CEPT1, Q9Y6K0); Choline kinase alpha (CHKA, P35790); Choline-phosphate cytidylyltransferase A (PCYT1A, P49585)

## Metabolites
Adenosine diphosphate; Adenosine triphosphate; CDP-Choline; CDP-Ethanolamine; Carbon dioxide; Choline; Cytidine monophosphate; Cytidine triphosphate; DG(22:0/18:3(9Z,12Z,15Z)/0:0); Ethanolamine; Hydrogen Ion; O-Phosphoethanolamine; PC(22:0/18:3(9Z,12Z,15Z)); PE(22:0/18:3(9Z,12Z,15Z)); PE-NMe(22:0/18:3(9Z,12Z,15Z)); PE-NMe2(22:0/18:3(9Z,12Z,15Z)); PS(22:0/18:3(9Z,12Z,15Z)); Phosphorylcholine; Pyrophosphate; S-Adenosylhomocysteine; S-Adenosylmethionine

## References
PMID 19915674, PMID 22791820, PMID 10893425, PMID 24387990, PMID 24387991, PMID 7918629, PMID 9083101, PMID 14702039